Pathway: Benzoate degradation - Micromonospora sp. FIMYZ51
KEGG pathway micf00362
Organism: Micromonospora sp. FIMYZ51 (Prokaryotes > Bacteria > Actinomycetota > Micromonospora)
Genes are placed on KEGG's reference pathway by orthology. The organism may not use every step.
Only part of this genome's gene assignments is listed here.
Class: Metabolism > Xenobiotics biodegradation and metabolism

[Reactions]
* 2-Hydroxy-2,4-pentadienoate => 4-Hydroxy-2-oxopentanoate. 2-Hydroxy-2,4-pentadienoate + H2O <=> 4-Hydroxy-2-oxopentanoate (R02601, EC 4.2.1.80). Catalysed by 2-keto-4-pentenoate hydratase: QQG74_05425, QQG74_13340.
* 4-Hydroxy-2-oxopentanoate => Acetaldehyde + Pyruvate. Acetaldehyde + Pyruvate <=> 4-Hydroxy-2-oxopentanoate (R00750, EC 4.1.3.39). Catalysed by 4-hydroxy 2-oxovalerate aldolase: dmpG (QQG74_13330), dmpG (QQG74_25590).
* 2-Hydroxymuconate semialdehyde => 2-Hydroxymuconate. 2-Hydroxymuconate semialdehyde + NAD+ + H2O <=> 2-Hydroxymuconate + NADH + H+ (R02762, EC 1.2.1.85). Catalysed by aminomuconate-semialdehyde/2-hydroxymuconate-6-semialdehyde dehydrogenase: QQG74_25605.
* gamma-Oxalocrotonate => 2-Hydroxy-2,4-pentadienoate. gamma-Oxalocrotonate <=> 2-Hydroxy-2,4-pentadienoate + CO2 (R02602, EC 4.1.1.77). Catalysed by 2-oxo-3-hexenedioate decarboxylase: QQG74_25585.
* 3-Oxoadipyl-CoA => Succinyl-CoA + Acetyl-CoA. Succinyl-CoA + Acetyl-CoA <=> CoA + 3-Oxoadipyl-CoA (R00829, EC 2.3.1.174). Catalysed by 3-oxoadipyl-CoA thiolase: pcaF (QQG74_07635).
* 3,4-Dihydroxybenzoate => 3-Carboxy-cis,cis-muconate. 3,4-Dihydroxybenzoate + Oxygen <=> 3-Carboxy-cis,cis-muconate (R01631, EC 1.13.11.3). Catalysed by protocatechuate 3,4-dioxygenase, alpha subunit: pcaG (QQG74_15765); protocatechuate 3,4-dioxygenase, beta subunit: pcaH (QQG74_15760).
* 3-Carboxy-cis,cis-muconate => 2-Carboxy-2,5-dihydro-5-oxofuran-2-acetate. 2-Carboxy-2,5-dihydro-5-oxofuran-2-acetate <=> 3-Carboxy-cis,cis-muconate (R03307, EC 5.5.1.2). Catalysed by 3-carboxy-cis,cis-muconate cycloisomerase: purB (QQG74_13395), pcaB (QQG74_15770).
* 2-Carboxy-2,5-dihydro-5-oxofuran-2-acetate <=> 2-Oxo-2,3-dihydrofuran-5-acetate. 2-Carboxy-2,5-dihydro-5-oxofuran-2-acetate <=> 2-Oxo-2,3-dihydrofuran-5-acetate + CO2 (R03470, EC 4.1.1.44). Catalysed by 4-carboxymuconolactone decarboxylase: pcaC (QQG74_15780).
